Cardiolipin Biosynthesis CL(11:0/i-14:0/17:0/17:0) (SMP0261982)

Organism: Mus musculus
Category: Metabolite Pathway / Metabolic

Description:
Cardiolipin (CL) is an important component of the inner mitochondrial membrane where it constitutes about 20% of the total lipid composition. It is essential for the optimal function of numerous enzymes that are involved in mitochondrial energy metabolism (Wikipedia). Cardiolipin biosynthesis occurs mainly in the mitochondria, but there also exists an alternative synthesis route for CDP-diacylglycerol that takes place in the endoplasmic reticulum. This second route may supplement this pathway. All membrane-localized enzymes are coloured dark green in the image. First, dihydroxyacetone phosphate (or glycerone phosphate) from glycolysis is used by the cytosolic enzyme glycerol-3-phosphate dehydrogenase [NAD(+)] to synthesize sn-glycerol 3-phosphate. Second, the mitochondrial outer membrane enzyme glycerol-3-phosphate acyltransferase esterifies an acyl-group to the sn-1 position of sn-glycerol 3-phosphate to form 1-acyl-sn-glycerol 3-phosphate (lysophosphatidic acid or LPA). Third, the enzyme 1-acyl-sn-glycerol-3-phosphate acyltransferase converts LPA into phosphatidic acid (PA or 1,2-diacyl-sn-glycerol 3-phosphate) by esterifying an acyl-group to the sn-2 position of the glycerol backbone. PA is then transferred to the inner mitochondrial membrane to continue cardiolipin synthesis. Fourth, magnesium-dependent phosphatidate cytidylyltransferase catalyzes the conversion of PA into CDP-diacylglycerol. Fifth, CDP-diacylglycerol--glycerol-3-phosphate 3-phosphatidyltransferase synthesizes phosphatidylglycerophosphate (PGP). Sixth, phosphatidylglycerophosphatase and protein-tyrosine phosphatase dephosphorylates PGP to form phosphatidylglycerol (PG). Last, cardiolipin synthase catalyzes the synthesis of cardiolipin by transferring a phosphatidyl group from a second CDP-diacylglycerol to PG. It requires a divalent metal cation cofactor.

References:
PMID 3027100, PMID 3755721, PMID 3015943, PMID 1721057, PMID 16682971, PMID 16141072